SRR9274844.asm1 (Gibbons-Lab/2021_microbiome_course_data): Tryptophan metabolism
Organism: an organism or community that the file does not name
3 reactions and 9 genes.
The model file names no subsystems; reactions are grouped by the subsystem or pathway that their identifiers have in BiGG, VMH, KEGG or MetaCyc, so a group may be only a fragment of its pathway.

1. Aldehyde dehydrogenase (indole-3-acetaldehyde, NAD), EC 1.2.1.3
   H2O + Indole 3 acetaldehyde + Nicotinamide adenine dinucleotide -> 2 H+ + Indole 3 acetate + Nicotinamide adenine dinucleotide - reduced  (cytosol)
   Genes: k141_1825_1 or k141_314_48 or k141_401_6

2. ODH2E
   2 Oxoadipate + Coenzyme A + Nicotinamide adenine dinucleotide -> CO2 + Glutaryl-CoA mitochondria + Nicotinamide adenine dinucleotide - reduced  (cytosol)
   Genes: k141_1644_3

3. Tryptophan transaminase, EC 2.6.1.27
   2-Oxoglutarate + L-Tryptophan <-> L-Glutamate + Indolepyruvate  (cytosol)
   Genes: k141_1178_13 or k141_1193_21 or k141_1773_35 or k141_203_6 or k141_944_10